# Oxidative phosphorylation - Proteus mirabilis CYPV1
KEGG pathway pvl00190
Organism: Proteus mirabilis CYPV1 (Prokaryotes > Bacteria > Enterobacteria > Proteus)
Projected from a reference pathway through KEGG orthologs, so not all of it need apply to this organism.
Only part of this genome's gene assignments is listed here.
Class: Metabolism > Energy metabolism

## Reactions
Succinate + Quinone => Fumarate + Hydroquinone. Quinone + Succinate <=> Hydroquinone + Fumarate (R02164, EC 1.3.5.1). Catalysed by succinate dehydrogenase flavoprotein subunit: sdhA (AOB99_05210); succinate dehydrogenase iron-sulfur subunit: sdhB (AOB99_05215); succinate dehydrogenase membrane anchor subunit: sdhD (AOB99_05205); succinate dehydrogenase flavoprotein subunit: AOB99_02190; succinate dehydrogenase iron-sulfur subunit: AOB99_02185; succinate dehydrogenase subunit C: AOB99_02180; succinate dehydrogenase subunit D: AOB99_02175.
Ubiquinone + NADH + H+ => Ubiquinol + NAD+. Ubiquinone + NADH + H+ + 4 H+ <=> Ubiquinol + NAD+ + 4 H+ (R11945, EC 7.1.1.2). Catalysed by NADH-quinone oxidoreductase subunit A: AOB99_10795; NADH-quinone oxidoreductase subunit B: AOB99_10790; NADH-quinone oxidoreductase subunit E: AOB99_10780; NADH-quinone oxidoreductase subunit F: AOB99_10775; NADH-quinone oxidoreductase subunit G: AOB99_10770; NADH-quinone oxidoreductase subunit H: AOB99_10765; NADH-quinone oxidoreductase subunit I: AOB99_10760; NADH-quinone oxidoreductase subunit J: AOB99_10755; NADH-quinone oxidoreductase subunit K: AOB99_10750; NADH-quinone oxidoreductase subunit L: AOB99_10745; NADH-quinone oxidoreductase subunit M: AOB99_10740; NADH-quinone oxidoreductase subunit N: AOB99_10735; NADH-quinone oxidoreductase subunit C/D: AOB99_10785.

## Other genes on the map
AOB99_05240: cytochrome d terminal oxidase subunit 1 [K00425; EC 7.1.1.7]
AOB99_09105: cytochrome D ubiquinol oxidase subunit I [K00425; EC 7.1.1.7]
AOB99_13870: cytochrome D ubiquinol oxidase subunit I [K00425; EC 7.1.1.7]
AOB99_05245: cytochrome d ubiquinol oxidase subunit 2 [K00426; EC 7.1.1.7]
AOB99_09110: ubiquinol oxidase subunit II [K00426; EC 7.1.1.7]
AOB99_13865: ubiquinol oxidase subunit II [K00426; EC 7.1.1.7]
AOB99_09845: polyphosphate kinase [K00937; EC 2.7.4.1]
AOB99_01415: inorganic pyrophosphatase [K01507; EC 3.6.1.1]
AOB99_16810: ATP F0F1 synthase subunit alpha [K02111; EC 7.1.2.2, 7.2.2.1]
AOB99_16820: ATP synthase F0F1 subunit beta [K02112; EC 7.1.2.2, 7.2.2.1]
atpC (AOB99_16825): F-type H+-transporting ATPase subunit epsilon [K02114]
AOB99_03340: protoheme IX farnesyltransferase [K02257; EC 2.5.1.141]
AOB99_03360: ubiquinol oxidase subunit II [K02297; EC 7.1.1.3]
AOB99_03355: cytochrome o ubiquinol oxidase subunit I [K02298; EC 7.1.1.3]
AOB99_06805: NADH dehydrogenase [K03885; EC 1.6.5.9]

## Modules complete in this genome
Fumarate reductase, prokaryotes (M00150)
NADH:quinone oxidoreductase, prokaryotes (M00144)
Succinate dehydrogenase, prokaryotes (M00149)
F-type ATPase, prokaryotes and chloroplasts (M00157)
